Fatty acid metabolism - Plasmodium cynomolgi
KEGG pathway pcy01212
Organism: Plasmodium cynomolgi (Eukaryotes > Protists > Alveolates > Apicomplexans)
Genes are placed on KEGG's reference pathway by orthology. The organism may not use every step.
Class: Pathway map

[Fatty acid biosynthesis, elongation (module M00083, complete in this genome)]
(1) Acetyl-[acyl-carrier protein] + Malonyl-[acyl-carrier protein] => Acetoacetyl-[acp]. Acetyl-[acyl-carrier protein] + Malonyl-[acyl-carrier protein] <=> Acetoacetyl-[acp] + CO2 + Acyl-carrier protein (R04355, EC 2.3.1.179). Catalysed by 3-oxoacyl-[acyl-carrier-protein] synthase II: PCYB_113170.
(2) Acetoacetyl-[acp] => (3R)-3-Hydroxybutanoyl-[acyl-carrier protein]. (3R)-3-Hydroxybutanoyl-[acyl-carrier protein] + NADP+ <=> Acetoacetyl-[acp] + NADPH + H+ (R04533, EC 1.1.1.100). Catalysed by 3-oxoacyl-[acyl-carrier protein] reductase: PCYB_073050.
(3) (3R)-3-Hydroxybutanoyl-[acyl-carrier protein] => But-2-enoyl-[acyl-carrier protein]. (3R)-3-Hydroxybutanoyl-[acyl-carrier protein] <=> But-2-enoyl-[acyl-carrier protein] + H2O (R04428, EC 4.2.1.59). Catalysed by 3-hydroxyacyl-[acyl-carrier-protein] dehydratase: PCYB_123980.
(4) But-2-enoyl-[acyl-carrier protein] => Butyryl-[acp]. Butyryl-[acp] + NAD+ <=> But-2-enoyl-[acyl-carrier protein] + NADH + H+ (R04429, EC 1.3.1.9). Catalysed by enoyl-[acyl-carrier protein] reductase I: PCYB_114200. Alternatively: Butyryl-[acp] + NADP+ <=> But-2-enoyl-[acyl-carrier protein] + NADPH + H+ (R04430, EC 1.3.1.10). Catalysed by enoyl-[acyl-carrier protein] reductase I: PCYB_114200.
(5) Butyryl-[acp] + Malonyl-[acyl-carrier protein] => 3-Oxohexanoyl-[acp]. Butyryl-[acp] + Malonyl-[acyl-carrier protein] <=> 3-Oxohexanoyl-[acp] + CO2 + Acyl-carrier protein (R04952, EC 2.3.1.179). Catalysed by 3-oxoacyl-[acyl-carrier-protein] synthase II: PCYB_113170.
(6) 3-Oxohexanoyl-[acp] => (3R)-3-Hydroxyhexanoyl-[acyl-carrier protein]. (3R)-3-Hydroxyhexanoyl-[acyl-carrier protein] + NADP+ <=> 3-Oxohexanoyl-[acp] + NADPH + H+ (R04953, EC 1.1.1.100). Catalysed by 3-oxoacyl-[acyl-carrier protein] reductase: PCYB_073050.
(7) (3R)-3-Hydroxyhexanoyl-[acyl-carrier protein] => trans-Hex-2-enoyl-[acp]. (3R)-3-Hydroxyhexanoyl-[acyl-carrier protein] <=> trans-Hex-2-enoyl-[acp] + H2O (R04954, EC 4.2.1.59). Catalysed by 3-hydroxyacyl-[acyl-carrier-protein] dehydratase: PCYB_123980.
(8) trans-Hex-2-enoyl-[acp] => Hexanoyl-[acp]. Hexanoyl-[acp] + NAD+ <=> trans-Hex-2-enoyl-[acp] + NADH + H+ (R04955, EC 1.3.1.9). Catalysed by enoyl-[acyl-carrier protein] reductase I: PCYB_114200. Alternatively: Hexanoyl-[acp] + NADP+ <=> trans-Hex-2-enoyl-[acp] + NADPH + H+ (R04956, EC 1.3.1.10). Catalysed by enoyl-[acyl-carrier protein] reductase I: PCYB_114200.
(9) Hexanoyl-[acp] + Malonyl-[acyl-carrier protein] => 3-Oxooctanoyl-[acp]. Hexanoyl-[acp] + Malonyl-[acyl-carrier protein] <=> 3-Oxooctanoyl-[acp] + CO2 + Acyl-carrier protein (R04957, EC 2.3.1.179). Catalysed by 3-oxoacyl-[acyl-carrier-protein] synthase II: PCYB_113170.
(10) 3-Oxooctanoyl-[acp] => (3R)-3-Hydroxyoctanoyl-[acyl-carrier protein]. (3R)-3-Hydroxyoctanoyl-[acyl-carrier protein] + NADP+ <=> 3-Oxooctanoyl-[acp] + NADPH + H+ (R04536, EC 1.1.1.100). Catalysed by 3-oxoacyl-[acyl-carrier protein] reductase: PCYB_073050.
(11) (3R)-3-Hydroxyoctanoyl-[acyl-carrier protein] => trans-Oct-2-enoyl-[acp]. (3R)-3-Hydroxyoctanoyl-[acyl-carrier protein] <=> trans-Oct-2-enoyl-[acp] + H2O (R04537, EC 4.2.1.59). Catalysed by 3-hydroxyacyl-[acyl-carrier-protein] dehydratase: PCYB_123980.
(12) trans-Oct-2-enoyl-[acp] => Octanoyl-[acp]. Octanoyl-[acp] + NAD+ <=> trans-Oct-2-enoyl-[acp] + NADH + H+ (R04958, EC 1.3.1.9). Catalysed by enoyl-[acyl-carrier protein] reductase I: PCYB_114200. Alternatively: Octanoyl-[acp] + NADP+ <=> trans-Oct-2-enoyl-[acp] + NADPH + H+ (R04959, EC 1.3.1.10). Catalysed by enoyl-[acyl-carrier protein] reductase I: PCYB_114200.
(13) Octanoyl-[acp] + Malonyl-[acyl-carrier protein] => 3-Oxodecanoyl-[acp]. Octanoyl-[acp] + Malonyl-[acyl-carrier protein] <=> 3-Oxodecanoyl-[acp] + CO2 + Acyl-carrier protein (R04960, EC 2.3.1.179). Catalysed by 3-oxoacyl-[acyl-carrier-protein] synthase II: PCYB_113170.
(14) 3-Oxodecanoyl-[acp] => (3R)-3-Hydroxydecanoyl-[acyl-carrier protein]. (3R)-3-Hydroxydecanoyl-[acyl-carrier protein] + NADP+ <=> 3-Oxodecanoyl-[acp] + NADPH (R04534, EC 1.1.1.100). Catalysed by 3-oxoacyl-[acyl-carrier protein] reductase: PCYB_073050.
(15) (3R)-3-Hydroxydecanoyl-[acyl-carrier protein] => trans-Dec-2-enoyl-[acp]. (3R)-3-Hydroxydecanoyl-[acyl-carrier protein] <=> trans-Dec-2-enoyl-[acp] + H2O (R04535, EC 4.2.1.59). Catalysed by 3-hydroxyacyl-[acyl-carrier-protein] dehydratase: PCYB_123980.
(16) trans-Dec-2-enoyl-[acp] => Decanoyl-[acp]. Decanoyl-[acp] + NAD+ <=> trans-Dec-2-enoyl-[acp] + NADH + H+ (R04961, EC 1.3.1.9). Catalysed by enoyl-[acyl-carrier protein] reductase I: PCYB_114200. Alternatively: Decanoyl-[acp] + NADP+ <=> trans-Dec-2-enoyl-[acp] + NADPH + H+ (R04962, EC 1.3.1.10). Catalysed by enoyl-[acyl-carrier protein] reductase I: PCYB_114200.
(17) Decanoyl-[acp] + Malonyl-[acyl-carrier protein] => 3-Oxododecanoyl-[acp]. Decanoyl-[acp] + Malonyl-[acyl-carrier protein] <=> 3-Oxododecanoyl-[acp] + CO2 + Acyl-carrier protein (R04963, EC 2.3.1.179). Catalysed by 3-oxoacyl-[acyl-carrier-protein] synthase II: PCYB_113170.
(18) 3-Oxododecanoyl-[acp] => (3R)-3-Hydroxydodecanoyl-[acyl-carrier protein]. (3R)-3-Hydroxydodecanoyl-[acyl-carrier protein] + NADP+ <=> 3-Oxododecanoyl-[acp] + NADPH + H+ (R04964, EC 1.1.1.100). Catalysed by 3-oxoacyl-[acyl-carrier protein] reductase: PCYB_073050.
(19) (3R)-3-Hydroxydodecanoyl-[acyl-carrier protein] => trans-Dodec-2-enoyl-[acp]. (3R)-3-Hydroxydodecanoyl-[acyl-carrier protein] <=> trans-Dodec-2-enoyl-[acp] + H2O (R04965, EC 4.2.1.59). Catalysed by 3-hydroxyacyl-[acyl-carrier-protein] dehydratase: PCYB_123980.
(20) trans-Dodec-2-enoyl-[acp] => Dodecanoyl-[acyl-carrier protein]. Dodecanoyl-[acyl-carrier protein] + NAD+ <=> trans-Dodec-2-enoyl-[acp] + NADH + H+ (R04724, EC 1.3.1.9). Catalysed by enoyl-[acyl-carrier protein] reductase I: PCYB_114200. Alternatively: Dodecanoyl-[acyl-carrier protein] + NADP+ <=> trans-Dodec-2-enoyl-[acp] + NADPH + H+ (R04725, EC 1.3.1.10). Catalysed by enoyl-[acyl-carrier protein] reductase I: PCYB_114200.
(21) Dodecanoyl-[acyl-carrier protein] + Malonyl-[acyl-carrier protein] => 3-Oxotetradecanoyl-[acp]. Dodecanoyl-[acyl-carrier protein] + Malonyl-[acyl-carrier protein] <=> 3-Oxotetradecanoyl-[acp] + CO2 + Acyl-carrier protein (R04726, EC 2.3.1.179). Catalysed by 3-oxoacyl-[acyl-carrier-protein] synthase II: PCYB_113170.
(22) 3-Oxotetradecanoyl-[acp] => (3R)-3-Hydroxytetradecanoyl-[acyl-carrier protein]. (3R)-3-Hydroxytetradecanoyl-[acyl-carrier protein] + NADP+ <=> 3-Oxotetradecanoyl-[acp] + NADPH + H+ (R04566, EC 1.1.1.100). Catalysed by 3-oxoacyl-[acyl-carrier protein] reductase: PCYB_073050.
(23) (3R)-3-Hydroxytetradecanoyl-[acyl-carrier protein] => trans-Tetradec-2-enoyl-[acp]. (3R)-3-Hydroxytetradecanoyl-[acyl-carrier protein] <=> trans-Tetradec-2-enoyl-[acp] + H2O (R04568, EC 4.2.1.59). Catalysed by 3-hydroxyacyl-[acyl-carrier-protein] dehydratase: PCYB_123980.
(24) trans-Tetradec-2-enoyl-[acp] => Tetradecanoyl-[acp]. Tetradecanoyl-[acp] + NAD+ <=> trans-Tetradec-2-enoyl-[acp] + NADH + H+ (R04966, EC 1.3.1.9). Catalysed by enoyl-[acyl-carrier protein] reductase I: PCYB_114200. Alternatively: Tetradecanoyl-[acp] + NADP+ <=> trans-Tetradec-2-enoyl-[acp] + NADPH + H+ (R04967, EC 1.3.1.10). Catalysed by enoyl-[acyl-carrier protein] reductase I: PCYB_114200.
(25) Tetradecanoyl-[acp] + Malonyl-[acyl-carrier protein] => 3-Oxohexadecanoyl-[acp]. Tetradecanoyl-[acp] + Malonyl-[acyl-carrier protein] <=> 3-Oxohexadecanoyl-[acp] + CO2 + Acyl-carrier protein (R04968, EC 2.3.1.179). Catalysed by 3-oxoacyl-[acyl-carrier-protein] synthase II: PCYB_113170.
(26) 3-Oxohexadecanoyl-[acp] => (3R)-3-Hydroxypalmitoyl-[acyl-carrier protein]. (3R)-3-Hydroxypalmitoyl-[acyl-carrier protein] + NADP+ <=> 3-Oxohexadecanoyl-[acp] + NADPH + H+ (R04543, EC 1.1.1.100). Catalysed by 3-oxoacyl-[acyl-carrier protein] reductase: PCYB_073050.
(27) (3R)-3-Hydroxypalmitoyl-[acyl-carrier protein] => trans-Hexadec-2-enoyl-[acp]. (3R)-3-Hydroxypalmitoyl-[acyl-carrier protein] <=> trans-Hexadec-2-enoyl-[acp] + H2O (R04544, EC 4.2.1.59). Catalysed by 3-hydroxyacyl-[acyl-carrier-protein] dehydratase: PCYB_123980.
(28) trans-Hexadec-2-enoyl-[acp] => Hexadecanoyl-[acp]. Hexadecanoyl-[acp] + NAD+ <=> trans-Hexadec-2-enoyl-[acp] + NADH + H+ (R04969, EC 1.3.1.9). Catalysed by enoyl-[acyl-carrier protein] reductase I: PCYB_114200. Alternatively: Hexadecanoyl-[acp] + NADP+ <=> trans-Hexadec-2-enoyl-[acp] + NADPH + H+ (R04970, EC 1.3.1.10). Catalysed by enoyl-[acyl-carrier protein] reductase I: PCYB_114200.

[Fatty acid biosynthesis, initiation (module M00082, complete in this genome)]
(1) Acetyl-CoA => Malonyl-CoA. ATP + Acetyl-CoA + HCO3- <=> ADP + Orthophosphate + Malonyl-CoA (R00742, EC 6.4.1.2). Catalysed by acetyl-CoA carboxylase / biotin carboxylase 1: PCYB_124540.
(2) Malonyl-CoA => Malonyl-[acyl-carrier protein]. Malonyl-CoA + Acyl-carrier protein <=> CoA + Malonyl-[acyl-carrier protein] (R01626, EC 2.3.1.39). Catalysed by [acyl-carrier-protein] S-malonyltransferase: PCYB_142150.
(3) From the substrate of step 1: Acetyl-CoA => Acetyl-[acyl-carrier protein]. Reaction R01624. No gene is listed for this step.
(4) Acetyl-[acyl-carrier protein] + Malonyl-[acyl-carrier protein] => Acetoacetyl-[acp]. Reaction R04355 (PCYB_113170), as in step 1 of module M00083.
* Alternative to steps 3-4: Acetyl-CoA + Malonyl-[acyl-carrier protein] => Acetoacetyl-[acp]. Acetyl-CoA + Malonyl-[acyl-carrier protein] <=> Acetoacetyl-[acp] + CoA + CO2 (R10707, EC 2.3.1.180). Catalysed by 3-oxoacyl-[acyl-carrier-protein] synthase III: PCYB_041870.

[Further reactions]
* 3-Oxohexanoyl-CoA <=> Butanoyl-CoA + Acetyl-CoA. Acetyl-CoA + Butanoyl-CoA <=> CoA + 3-Oxohexanoyl-CoA (R01177, EC 2.3.1.9). Catalysed by acetyl-CoA C-acetyltransferase: PCYB_126420.
* Acetoacetyl-CoA <=> Acetyl-CoA. 2 Acetyl-CoA <=> CoA + Acetoacetyl-CoA (R00238, EC 2.3.1.9). Catalysed by acetyl-CoA C-acetyltransferase: PCYB_126420.
* Hexadecanoic acid => Palmitoyl-CoA. ATP + Hexadecanoic acid + CoA <=> AMP + Palmitoyl-CoA + Diphosphate (R01280, EC 6.2.1.3). Catalysed by long-chain-fatty-acid---CoA ligase: PCYB_041520, PCYB_101650, PCYB_146450.
* Hexadecanoyl-[acp] => 3-Oxostearoyl-[acp]. Hexadecanoyl-[acp] + Malonyl-[acyl-carrier protein] <=> 3-Oxostearoyl-[acp] + Acyl-carrier protein + CO2 (R07762, EC 2.3.1.179, 2.3.1.199). Catalysed by 3-oxoacyl-[acyl-carrier-protein] synthase II: PCYB_113170; elongation of very long chain fatty acids protein 6: PCYB_021500.
* 3-Oxostearoyl-[acp] => (3R)-3-Hydroxyoctadecanoyl-[acyl-carrier protein]. 3-Oxostearoyl-[acp] + NADPH + H+ <=> (3R)-3-Hydroxyoctadecanoyl-[acyl-carrier protein] + NADP+ (R07763, EC 1.1.1.100). Catalysed by 3-oxoacyl-[acyl-carrier protein] reductase: PCYB_073050.
* (3R)-3-Hydroxyoctadecanoyl-[acyl-carrier protein] => (2E)-Octadecenoyl-[acp]. (3R)-3-Hydroxyoctadecanoyl-[acyl-carrier protein] <=> (2E)-Octadecenoyl-[acp] + H2O (R07764, EC 2.3.1.-, 4.2.1.-). Catalysed by 3-hydroxyacyl-[acyl-carrier-protein] dehydratase: PCYB_123980.
* (2E)-Octadecenoyl-[acp] => Octadecanoyl-[acyl-carrier protein]. (2E)-Octadecenoyl-[acp] + NADH + H+ <=> Octadecanoyl-[acyl-carrier protein] + NAD+ (R07765, EC 1.3.1.9). Catalysed by enoyl-[acyl-carrier protein] reductase I: PCYB_114200.
* Palmitoyl-CoA => 3-Oxostearoyl-CoA. Malonyl-CoA + Palmitoyl-CoA <=> 3-Oxostearoyl-CoA + CoA + CO2 (R07758, EC 2.3.1.199). Catalysed by elongation of very long chain fatty acids protein 6: PCYB_021500.
* 3-Oxostearoyl-CoA => 3-Hydroxyoctadecanoyl-CoA. 3-Oxostearoyl-CoA + NADPH + H+ <=> 3-Hydroxyoctadecanoyl-CoA + NADP+ (R07759, EC 1.1.1.330). Catalysed by 17beta-estradiol 17-dehydrogenase / very-long-chain 3-oxoacyl-CoA reductase: PCYB_053540.
* 3-Hydroxyoctadecanoyl-CoA => (2E)-Octadecenoyl-CoA. 3-Hydroxyoctadecanoyl-CoA <=> (2E)-Octadecenoyl-CoA + H2O (R07760, EC 4.2.1.134). Catalysed by very-long-chain (3R)-3-hydroxyacyl-CoA dehydratase: PCYB_123100.
* Links Stearoyl-CoA and Oleoyl-CoA. Stearoyl-CoA + 2 Ferrocytochrome b5 + Oxygen + 2 H+ <=> Oleoyl-CoA + 2 Ferricytochrome b5 + 2 H2O (R02222, EC 1.14.19.1). Catalysed by stearoyl-CoA desaturase (Delta-9 desaturase): PCYB_103050.

[Other genes on the map]
* PCYB_115050: long chain polyunsaturated fatty acid elongation enzyme [K10249; EC 2.3.1.199]

[Modules complete in this genome]
* beta-Oxidation, acyl-CoA synthesis (M00086)
* Fatty acid biosynthesis, initiation (M00082)
* Fatty acid biosynthesis, elongation (M00083)
